28449.59 (emmamglass/Bacterial_Pathogens_GENRE_Database): Reactions with no subsystem
Organism: Neisseria subflava
148 reactions and 143 genes.
Gene identifiers with a prefix, such as esj:SJ05684_b55300, appear to be sequence matches in KEGG and can belong to other species.

- Vitamin K + NADH + H+ <-> Reduced Vitamin K + NAD in the cytosol. NADH:(quinone-acceptor) oxidoreductase (EC 1.6.5.2), encoded by esj:SJ05684_b55300 or dat:HRM2_16600 or nfv:FAH67_10615 or nfl:COO91_09406.
- [tRNA(Ile2)]-cytidine34 + L-Lysine + ATP <-> [tRNA(Ile2)]-lysidine34 + H2O + PPi + AMP in the cytosol. L-lysine:[tRNA(Ile2)]-cytidine34 ligase (AMP-forming) (EC 6.3.4.19), encoded by nfv:FAH67_04515 or csc:Csac_1208.
- 2 GTP <-> cdiGMP + 2 PPi + 2 H+ in the cytosol. Pled (EC 2.7.7.65), encoded by afl:Aflv_1936 or pep:AQ505_20000 or ctm:Cabther_A2208 or ccro:CMC5_062170.
- N-Acetyl-beta-D-glucosamine + ATP <-> 2-acetamido-2-deoxy-1-O-phosphonato-alpha-D-glucopyranose + ADP + H+ in the cytosol. ATP:N-acetyl-D-glucosamine 1-phosphotransferase (EC 2.7.1.162), encoded by mro:MROS_1678 or rel:REMIM1_CH00029 or nsf:FAH66_08380.
- tRNA uridine + C15812 + ATP <-> C15811 + tRNA containing s2U + PPi + AMP in the cytosol. [enzyme]-S-sulfanylcysteine:tRNA-uridine sulfurtransferase(ATP-hydrolysing) (EC 2.8.1.4), encoded by nsf:FAH66_02030 or rxy:Rxyl_1354 or fph:Fphi_1863.
- 5-Formyltetrahydrofolate + AH2 + tRNA containing s2U + Glycine <-> Tetrahydrofolate + A + tRNA containing cnm5s2U + H2O in the cytosol. tRNA uridine 5-carboxymethylaminomethyl modification, encoded by pbs:Plabr_2705 or ssdc:SSDC_01555 or cnr:EB819_04770 or nsi:A6J88_03560 or tle:Tlet_1410 or proc:Ptc2401_00167 or nsf:FAH66_08375.
- Butyryl-CoA + A <-> Crotonyl-CoA + AH2 in the cytosol. Butanoyl Coa Acceptor 2 3 Oxidoreductase (EC 1.3.8.1), encoded by fnu:FN1424.
- tRNA containing cnm5s2U + H2O + O2 <-> tRNA containing 5-aminomethyl-2-thiouridine + H2O2 + Glyoxalate in the cytosol. tRNA containing 5-carboxymethylaminomethyl-2-thiouridine:oxygenoxidoreductase (EC 1.5.3.-), encoded by chro:CXB49_12640.
- tRNA containing 5-aminomethyl-2-thiouridine + S-Adenosyl-L-methionine <-> tRNA containing 5-methylaminomethyl-2-thiouridylate + S-Adenosyl-homocysteine + H+ in the cytosol. S-adenosyl-L-methionine:tRNA 5-methylaminomethyl-2-thiouridinemethyltransferase (EC 2.1.1.61), encoded by chro:CXB49_12640.
- rRNA + S-Adenosyl-L-methionine <-> rRNA containing N2-methylguanine + S-Adenosyl-homocysteine in the cytosol. S-adenosyl-L-methionine:rRNA (guanine-N2-)-methyltransferase (EC 2.1.1.171, 2.1.1.172, 2.1.1.173), encoded by paur:FGL86_09200 or saca:FFV09_07745 or dsf:UWK_00711 or salc:C2138_12645 or crz:D1345_03505 or nsf:FAH66_08890 or mec:Q7C_28.
- Cobalt-precorrin 6B + 2 S-Adenosyl-L-methionine <-> Cobalt-precorrin 8 + CO2 + 2 S-Adenosyl-homocysteine + H+ in the cytosol. precorrin-6Y C5,15-methyltransferase (decarboxylating) (EC 2.1.1.132), encoded by step:IC006_1623 or hav:AT03_05660.
- S-Adenosyl-L-methionine + tRNA guanine <-> tRNA containing N1-methylguanine + S-Adenosyl-homocysteine + H+ in the cytosol. S-Adenosyl-L-methionine:tRNA (guanine-N1-)-methyltransferase, encoded by nbg:DV706_10400 or nfv:FAH67_07015.
- 3 S-Adenosyl-L-methionine + Glycine <-> 3 S-Adenosyl-homocysteine + 3 H+ + BET in the cytosol. Glycine/Sarcosine/Dimethylglycine N-Methyltransferase (EC 2.1.1.162), no gene assigned.
- Adenylylselenate + ATP <-> 3'-Phosphoadenylylselenate + ADP + H+ in the cytosol. ATP:adenylylsulfate 3'-phosphotransferase (EC 2.7.1.25), encoded by sno:Snov_3279 or lug:FPZ22_04235 or pmob:HG718_01310 or taz:TREAZ_1731 or rpt:Rpal_0824 or brk:CWS35_01960.
- Methanol + H2O2 -> Formaldehyde + 2 H2O in the cytosol. Methanol Hydrogen Peroxide Oxidoreductase (EC 1.11.1.21, 1.11.1.6, 1.11.1.7), encoded by nms:NMBM01240355_0222.
- Cyanoglycoside + H2O <-> Cyanohydrin + D-Glucose in the cytosol. Cyanoglycoside glucohydrolase (EC 3.2.1.21), encoded by now:GBF35_11770.
- N-Acetylmuramoyl-Ala + H2O <-> N-Acetyl-D-muramoate + L-Alanine in the cytosol. N-Acetylmuramoyl-Ala amidohydrolase (EC 3.5.1.28), encoded by vac:E4Z98_09110 or roc:HF520_02550 or stc:str2006 or nfv:FAH67_02160 or ssp:SSP2357 or spot:G6548_06475 or non:NOS3756_29020.
- 0.5 L-Alanine + 0.25 L-Arginine + 0.5 L-Asparagine + 0.5 L-Aspartate + 0.05 L-Cysteine + 0.25 L-Glutamine + 0.5 L-Glutamate + 0.5 Glycine + 0.05 L-Histidine + 0.5 L-Isoleucine + 0.5 L-Leucine + 0.5 L-Lysine + 0.25 L-Methionine + 0.5 L-Phenylalanine + 0.25 L-Proline + 0.5 L-Serine + 0.5 L-Threonine + 0.05 L-Tryptophan + 0.25 L-Tyrosine + 0.5 L-Valine + H2O + 20 ATP -> Protein biosynthesis + 20 ADP + 20 Phosphate in the cytosol. Protein biosynthesis, no gene assigned.
- 0.4 Protein biosynthesis + 0.15 RNA transcription + 0.05 DNA replication + 0.05 Lipid + 0.2 Cofactor Pool + 20 H2O + 20 ATP -> Biomass + 20 ADP + 20 Phosphate in the cytosol. Biomass Reaction, no gene assigned.
- Pyridoxine phosphate + Selenocysteine <-> Pyridoxal phosphate + L-Alanine + H+ + Selenide in the cytosol. Selenocysteine reductase, no gene assigned.
- 0.4928 L-Glutamate + 0.7723 Glycine + 0.5051 L-Alanine + 0.6114 L-Lysine + 0.2801 L-Aspartate + 0.3653 L-Arginine + 0.4928 L-Glutamine + 0.4091 L-Serine + 0.2145 L-Methionine + 0.1028 L-Tryptophan + 0.3329 L-Phenylalanine + 0.2097 L-Tyrosine + 0.1073 L-Cysteine + 0.6555 L-Leucine + 0.1546 L-Histidine + 0.3041 L-Proline + 0.2801 L-Asparagine + 0.5807 L-Valine + 0.3526 L-Threonine + 0.5107 L-Isoleucine <-> Protein in the cytosol. Protein synthesis (B. subtilis), no gene assigned.
- Protein + L-Leucyl-tRNA <-> L-Leucyl-protein + tRNA in the cytosol. L-Leucyl-tRNA:protein leucyltransferase (EC 2.3.2.6), encoded by nsf:FAH66_10285.
- Protein <-> L-Glutamyl-tRNA-Glu in the cytosol. rxn05787, no gene assigned.
- 33 ATP + 26 L-Glutamate + 12 tRNA-Glu <-> 22 PPi + 43 AMP + 39 H+ + 6 L-Glutamyl-tRNA-Glu in the cytosol. L Glutamate Trna Glu Ligase Amp Forming, no gene assigned.
- 4.2 ATP + 0.05 L-Lysyl-tRNA + 0.13 L-Alanyl-tRNA + 0.07 L-Leucyl-tRNA + 0.03 L-Arginyl-tRNA + 0.04 Gln-tRNA(Gln) + 0.2 Glycyl-tRNA(Gly) + 0.02 L-Methionyl-tRNA + 0.04 L-Seryl-tRNA(Ser) + 0.08 L-Valyl-tRNA(Val) + 0.04 L-Prolyl-tRNA(Pro) + 0.02 L-Tyrosyl-tRNA(Tyr) + 0.04 L-Aspartyl-tRNA(Asp) + 0.04 L-Glutamyl-tRNA-Glu + 0.01 L-Histidyl-tRNA(His) + 0.05 L-Threonyl-tRNA(Thr) + 0.02 L-Cysteinyl-tRNA(Cys) + 0.05 L-Isoleucyl-tRNA(Ile) + 0.04 Asn-tRNA(Asn) + 0.02 L-Phenylalanyl-tRNA(Phe) + 0.01 L-Tryptophanyl-tRNA(Trp) <-> 4.2 ADP + 4.2 Phosphate + 0.0988 Protein + 0.02 tRNA(Tyr) + 0.13 tRNA(Ala) + 0.03 tRNA(Arg) + 0.04 tRNA(Asn) + 0.04 tRNA(Asp) + 0.02 tRNA(Cys) + 0.04 tRNA(Gln) + 0.04 tRNA-Glu + 0.2 tRNA(Gly) + 0.01 tRNA(His) + 0.05 tRNA(Ile) + 0.07 tRNA(Leu) + 0.05 tRNA(Lys) + 0.02 tRNA(Met) + 0.02 tRNA(Phe) + 0.04 tRNA(Pro) + 0.04 tRNA(Ser) + 0.05 tRNA(Thr) + 0.01 tRNA(Trp) + 0.08 tRNA(Val) in the cytosol. protein synthesis reaction, no gene assigned.
- ATP + L-Glutamate <-> PPi + AMP + L-Glutamyl-tRNA-Glu in the cytosol. Glutamyl-Trna Synthetase, Cytoplasmic, no gene assigned.
- Citrate <-> Isocitrate in the cytosol. Aconitate Hydratase, Glyoxysome (EC 4.2.1.3), encoded by dex:HWD60_11570 or hyf:DTO96_101282 or nsf:FAH66_01625.
- ATP + D-Fructose <-> D-fructose-6-phosphate + ADP + H+ in the cytosol. Fructokinase (EC 2.7.1.1, 2.7.1.4), encoded by nsf:FAH66_01400.
- ADPglucose <-> Amylose + ADP in the cytosol. Starch Synthase (EC 2.4.1.21), encoded by hor:Hore_06940.
- 2 Amylose <-> Starch in the cytosol. 1,4-alpha-glucan branching enzyme / starch branching enzyme class II (SBE2-1) (EC 2.4.1.18), encoded by nfv:FAH67_02130.
- 50 ATP + 50 Glucose-1-phosphate <-> 50 ADP + 50 PPi + Starch in the cytosol. ADP Glucose Pyrophosphorylase (EC 2.7.7.27), no gene assigned.
- 3 Quinolinate + H+ + 5 PRPP -> 13 CO + 6 PPi + 3 Nicotinate ribonucleotide in the cytosol. Nicotinate Nucleotide Pyrophosphate Phosphoribosyltransferase Carboxylating, encoded by nel:NELON_06725.
- cis-2-Chlorodienelactone + H2O -> 2-Chloromaleylacetate + ADP in the cytosol. R05511_c (EC 3.1.1.45), encoded by xba:C7S18_18470 or llu:AKJ09_01258.
- H2S + 3 H2O + NADP <-> NADPH + 5 H+ + Sulfite in the cytosol. Hydrogen Sulfide Nadp Oxidoreductase, encoded by bmyc:DJ92_1849 or sse:Ssed_3767 or nsi:A6J88_11925 or rpc:RPC_0660 or nmj:NM96_01250.
- H2S2O3 + O-Acetyl-L-serine + trdrd <-> Acetate + H+ + Sulfite + L-Cysteine + trdox in the cytosol. O3-Acetyl-L-serine acetate-lyase (adding hydrogen sulfide) (EC 2.5.1.47, 2.5.1.49), encoded by pfla:Pflav_073950 or nfv:FAH67_00935.
- 2 S-Adenosyl-L-methionine + L-Cysteine + Dethiobiotin -> L-Alanine + 2 L-Methionine + BIOT + 2 Deoxyadenosine in the cytosol. biotin-synthase--ala-L-producing, no gene assigned.
- 2 S + Octanoyl-ACP + S-Adenosyl-L-methionine <-> L-Methionine + 5'-Deoxyadenosine + Lipoyl-ACP + H+ in the cytosol. Octanoyl [Acp] Sulfur Sulfurtransferase, encoded by nsf:FAH66_04510.
- Protein N6-(octanoyl)lysine + S-Adenosyl-L-methionine + 2 S <-> Protein N6-(lipoyl)lysine + L-Methionine + H+ + 5'-Deoxyadenosine in the cytosol. Protein N6 Octanoyl Lysine Sulfur Sulfurtransferase, encoded by nsf:FAH66_04510.
- 0.005 Ca2+ + 0.005 BIOT + 0.005 PAN + 0.005 Pyridoxol + 0.005 Folate + 0.005 Nicotinamide + 0.005 ABEE + 0.005 Riboflavin + 0.005 Thiamin + 0.005 Co2+ + 0.005 Mn2+ + 0.005 Mg + 0.005 Na+ + 0.005 Fe2+ + 0.005 K+ + 0.005 Cl- + 0.005 Acetyl-CoA + 0.0005 CoA + 0.0005 FAD + 0.005 NAD + 0.005 NADH + 0.005 NADP + 0.005 NADPH + 0.005 ATP + 0.005 ADP + 0.5 Phosphate + 0.005 PPi + 0.005 GTP + 0.005 GDP -> Cofactor Pool in the cytosol. Cofactor Pool, no gene assigned.
- L-Cysteine + Dethiobiotin -> L-Alanine + 2 H+ + BIOT in the cytosol. biotin synthase (ala-L producing), no gene assigned.
- (2Z,6Z,10Z,14Z,18Z,22Z,26Z,30Z,34E,38E)-3,7,11,15,19,23,27,31,35,39,43-undecamethyltetratetraconta-2,6,10,14,18,22,26,30,34,38,42-undecaen-1-yl phosphate + UDP-glucose <-> alpha-D-Glucopyranosyl-diphospho-ditrans,octacis-undecaprenol + UMP in the cytosol. UDP-glucose:ditrans,octacis-undecaprenyl-phosphate glucose phosphotransferase (EC 2.7.8.31), encoded by pbor:BSF38_00473.
- dTDPglucose <-> dTDP-galactose in the cytosol. dTDPglucose 4-epimerase (EC 5.1.3.2), encoded by sgd:ELQ87_07400 or nmp:NMBB_0070 or mtu:Rv0806c.
- 2-Octaprenylphenol + CO2 -> 3-Octaprenyl-4-hydroxybenzoate + ADP in the cytosol. 3-octaprenyl-4-hydroxybenzoate carboxy-lyase (EC 4.1.1.-), encoded by nsf:FAH66_01720 or nfv:FAH67_08435.
- H2O + Adenosine 3-5-bisphosphate -> Phosphate + AMP in the cytosol. 3'(2'),5'-BISPHOSPHATE-NUCLEOTIDASE-RXN (EC 3.1.3.7), encoded by dal:Dalk_2742 or nsf:FAH66_10590.
- Riboflavin + NADH + 2 H+ <-> Reduced riboflavin + NAD in the cytosol. Reduced-Riboflavin:Nad+ Oxidoreductase (EC 1.5.1.30, 1.5.1.41), encoded by lga:LGAS_1750 or nsf:FAH66_10430.
- FAD + NADH + H+ <-> FADH2 + NAD in the cytosol. Fadh2:Nad+ Oxidoreductase (EC 1.5.1.37), encoded by lga:LGAS_1750 or nsf:FAH66_10430.
- UDP-glucose <-> Cellulose + UDP in the cytosol. Cellulose Synthase (Udp-Forming) (EC 2.4.1.12), encoded by vbo:CKY39_14645 or vap:Vapar_4267.
- H2O + 2 Cellulose <-> CELB in the cytosol. R06200 (EC 3.2.1.4, 3.2.1.91), encoded by ceg:D0C16_18770.
- Se-Methylselenocysteine + (5-L-Glutamyl)-peptide <-> 5-L-Glutamyl-Se-methylselenocysteine + Peptide in the cytosol. (5-L-Glutamyl)-Peptide:Se-Methylselenocysteine 5-Glutamyltransferase (EC 2.3.2.2), encoded by nfv:FAH67_09485.
- Leukotriene C4 + H2O <-> LTD4 + 2-Aminoglutaric acid in the cytosol. gamma-glutamyltranspeptidase family protein (EC 2.3.2.2), encoded by nfv:FAH67_09485.
- 2-Aminoglutaric acid + H+ + L-3-Cyanoalanine -> gamma-Glutamyl-3-aminopropiononitrile + H2O + CO2 in the cytosol. Gamma Glutamyl Beta Aminopropiononitrile Amidohydrolase, encoded by nfv:FAH67_09485.
- tRNA(Sec) + ATP + L-Serine <-> L-Seryl-tRNA(Sec) + 2 ADP + PPi + AMP in the cytosol. L-serine:tRNASec ligase (AMP-forming) (EC 6.1.1.11), encoded by nsf:FAH66_06115.
- PPi + 4--cytidine5-diphospho-2-C-methyl-D-erythritol -> ADP + CTP + 2-C-methyl-D-erythritol4-phosphate in the cytosol. CTP: 2-C-Methyl-D-erythritol 4-phosphate cytidylyltransferase (EC 2.7.7.60), encoded by nsf:FAH66_04675.
- tRNA precursor + ATP + 2 CTP <-> tRNA with a 3' CCA end + 3 PPi in the cytosol. CTP,CTP,ATP:tRNA cytidylyl,cytidylyl,adenylyltransferase (EC 2.7.7.72), encoded by nfv:FAH67_04185 or bbgw:UT28_C0001G0596 or vba:IMCC26134_01420.
- tRNA with a 3' CC + ATP <-> PPi + H+ + tRNA with a 3' CCA end in the cytosol. ATP:tRNA adenylyltransferase (EC 2.7.7.72), encoded by nfv:FAH67_04185 or bbgw:UT28_C0001G0596 or vba:IMCC26134_01420.
- CTP + tRNA precursor <-> tRNA with a 3' cytidine + PPi in the cytosol. CTP:tRNA cytidylyltransferase (EC 2.7.7.72), encoded by nfv:FAH67_04185 or bbgw:UT28_C0001G0596 or vba:IMCC26134_01420.
- CTP + tRNA with a 3' cytidine <-> tRNA with a 3' CC + PPi + H+ in the cytosol. CTP:tRNA cytidylyltransferase (EC 2.7.7.72), encoded by nfv:FAH67_04185 or bbgw:UT28_C0001G0596 or vba:IMCC26134_01420.
- 1,2-ditetradecanoyl-sn-glycerol 3-phosphate + CTP <-> CDP-1,2-ditetradecanoylglycerol + PPi + H+ in the cytosol. CDP-diacylglycerol synthetase (n-C14:0) (EC 2.7.7.41), no gene assigned.
- Glycerol-3-phosphate + CDP-1,2-ditetradecanoylglycerol <-> Phosphatidylglycerophosphate ditetradecanoyl + CMP in the cytosol. Phosphatidylglycerol synthase (n-C14:0) (EC 2.7.8.5), no gene assigned.
- 0.005 Phosphatidylglycerophosphate ditetradecanoyl + 0.005 Phosphatidylglycerophosphate dihexadecanoyl + 0.005 Phosphatidylglycerol dioctadecanoyl + 0.005 Diglucosyl-1,2 dipalmitoylglycerol + 0.005 Diglucosyl-1,2 dimyristoylglycerol + 0.005 Monoglucosyl-1,2 dipalmitoylglycerol + 0.005 Monoglucosyl-1,2 dimyristoylglycerol -> Lipid in the cytosol. Lipid composition, no gene assigned.
- 0.5 CTP + 0.5 UTP + 2 ATP + 0.5 GTP + H2O -> RNA transcription + 2 ADP + 2 Phosphate + PPi in the cytosol. RNA transcription, no gene assigned.
- H2O + 2 NAD + L-Histidinol <-> 2 NADH + 3 H+ + L-Histidine in the cytosol. Histidinol dehydrogenase (EC 1.1.1.23), encoded by nfv:FAH67_00560.
- Base Q + tRNA guanine <-> tRNA queuine + Guanine in the cytosol. tRNA-guanine:queuine tRNA-ribosyltransferase (EC 2.4.2.29), encoded by nfv:FAH67_01960 or psf:PSE_3210.
- Protein asparagine + Oligosaccharide-PP-Dol <-> Glycoprotein with the oligosaccharide chain attached by N-glycosyl linkage to protein L-asparagine + Dolichyl diphosphate in the cytosol. Dolichyl-Diphosphooligosaccharide:Protein-L-Asparagine Oligopolysaccharidotransferase (EC 2.4.1.119, 2.4.99.18), encoded by nfn:NFRAN_1376 or nga:Ngar_c06000.
- 2 Reducedferredoxin + 2 H+ <-> 2 Oxidizedferredoxin + H2 in the cytosol. (FeFe)-hydrogenase (EC 1.12.7.2, 1.12.99.-), encoded by thg:TCELL_1277 or ton:TON_1592 or emi:Emin_1130.
- CO2 + H+ + Succinyl-CoA + Reducedferredoxin <-> CoA + 2-Oxoglutarate + Oxidizedferredoxin in the cytosol. 2-oxoglutarate synthase (EC 1.2.7.3), encoded by vdi:Vdis_2275.
- H2 + Neurosporene -> zeta-Carotene in the cytosol. Zeta Carotene Hydrogen Donor Oxygen Oxidoreductase, encoded by pvi:Cvib_1233.
- D-Glucuronyl-N-acetyl-1,3-beta-D-galactosaminylproteoglycan + UDP-N-acetyl-D-galactosamine <-> N-Acetyl-beta-D-galactosaminyl-1,4-beta-D-glucuronyl-N-acetyl-1,3- beta-D-galactosaminylproteoglycan + UDP in the cytosol. Udp-N-Acetyl-D-Galactosamine:D-Glucuronyl-N-Acetyl-1,3-Beta-D-Galactosaminylproteoglycan Beta-1,4-N-Acetylgalactosaminyltransferase (EC 2.4.1.175), encoded by fbl:Fbal_0446.
- N-Acetyl-beta-D-galactosaminyl-(1->4)-beta-D- glucuronosylproteoglycan + UDPglucuronate <-> beta-D-Glucuronosyl-(1->3)-N-acetyl-beta-D-galactosaminyl-(1->4)- beta-D-glucuronosylproteoglycan + UDP in the cytosol. Alpha-D-Glucuronate:N-Acetyl-Beta-D-Galactosaminyl-(1->4)-Beta-D-Glucuronosyl-Proteoglycan 3-Beta-Glucuronosyltransferase (EC 2.4.1.226), encoded by fbl:Fbal_0446.
- 2-Hydroxyethyl-ThPP + Pyruvate <-> TPP + (2S)-2-hydroxy-2-methyl-3-oxobutanoate in the cytosol. (S)-2-Acetolactate pyruvate-lyase (carboxylating) (EC 2.2.1.6), encoded by nfv:FAH67_00530 or nla:NLA_7060 or rub:GBA63_11955.
- 2-Oxobutyrate + 2-Hydroxyethyl-ThPP <-> TPP + 2-Aceto-2-hydroxybutanoate in the cytosol. (S)-2-Aceto-2-hydroxybutanoate pyruvate-lyase (carboxylating) (EC 2.2.1.6), encoded by nfv:FAH67_00530 or nla:NLA_7060 or rub:GBA63_11955.
- Pyruvate + 2-Hydroxyethyl-ThPP <-> TPP + ALCTT in the cytosol. 2-Acetolactate pyruvate-lyase (carboxylating) (EC 2.2.1.6), encoded by nfv:FAH67_00530 or nla:NLA_7060 or rub:GBA63_11955.
- NAD + 4-(Phosphonooxy)-threonine -> NADH + CO2 + 3-Amino-2-oxopropyl phosphate in the cytosol. 4-(phosphonooxy)threonine:NAD oxidoreductase (EC 1.1.1.262), encoded by nsf:FAH66_09915.
- DNA 5'-phosphate + ATP <-> DNA + PPi + AMP in the cytosol. (Deoxyribonucleotide)n:5'-phospho-(deoxyribonucleotide)m ligase (AMP-forming) (EC 6.5.1.1), encoded by ppsy:AOC04_12150 or nfv:FAH67_09165 or pdx:Psed_3144 or ppz:H045_08195.
- NAD + DNA 5'-phosphate <-> AMP + Nicotinamide ribonucleotide + DNA in the cytosol. (Deoxyribonucleotide)n:5'-phospho-(deoxyribonucleotide)m ligase (AMP-forming, NMN-forming) (EC 6.5.1.2), encoded by nfv:FAH67_09165 or rum:CK1_05510 or nfv:FAH67_05555.
- NAD + Dihydrolipoamide <-> NADH + H+ + Lipoamide in the cytosol. Dihydrolipoamide Dehydrogenase (EC 1.8.1.4), encoded by nmq:NMBM04240196_1205 or nma:NMA1556 or nsf:FAH66_05530.
- Lipoamide + Pyruvate + H+ -> CO2 + S-Acetyldihydrolipoamide in the cytosol. PYRUVATEDECARB-RXN (EC 1.2.4.1), encoded by nsi:A6J88_09435.
- H+ + 3-Methyl-2-oxobutanoate + Lipoamide -> S-(2-Methylpropionyl)-dihydrolipoamide + CO2 in the cytosol. 3-Methyl-2-Oxobutanoate:Lipoamide Oxidoreductase(Decarboxylating And Acceptor-2-Methylpropanoylating) (EC 1.2.4.4), encoded by stq:Spith_2022.
- 2-Oxo-3-methylvalerate + H+ + Lipoamide <-> S-(2-Methylbutanoyl)-dihydrolipoamide + CO2 in the cytosol. 2-oxoisovalerate dehydrogenase, putative / 3-methyl-2-oxobutanoate dehydrogenase, putative / branched-chain alpha-keto acid dehydrogenase E1 alpha subunit, putative (EC 1.2.4.4), encoded by stq:Spith_2022.
- 4MOP + Lipoamide <-> S-(3-Methylbutanoyl)-dihydrolipoamide-E + CO2 in the cytosol. 4-Methyl-2-Oxopentanoate:[Dihydrolipoyllysine-Residue (2-Methylpropanoyl)Transferase] Lipoyllysine 2-Oxidoreductase (Decarboxylating, Acceptor-2-Methylpropanoylating) (EC 1.2.4.4), encoded by stq:Spith_2022.
- 5beta-Cholestane-3alpha,7alpha,26-triol + NAD <-> 3alpha,7alpha-Dihydroxy-5beta-cholestan-26-al + NADH + H+ in the cytosol. rxn03282 (EC 1.1.1.1), encoded by std:SPPN_10495.
- H2O + NAD + 3alpha,7alpha-Dihydroxy-5beta-cholestan-26-al <-> 3alpha,7alpha-Dihydroxy-5beta-cholestanate + NADH + 2 H+ in the cytosol. 3alpha,7alpha-Dihydroxy-5beta-cholestan-26-al:NAD+ oxidoreductase (EC 1.2.1.3), encoded by nsf:FAH66_01885.
- 2-Dehydro-D-galactonate + NADP <-> 2,5-diketo-D-gluconate + NADPH + H+ in the cytosol. 2-dehydro-L-idonate:NADP+ 5-oxidoreductase (EC 1.1.1.274), encoded by aaz:ADJ80_03650.
- O2 + 4 H+ + 4 Cytochrome c2+ <-> 2 H2O + 4 Cytochrome c3+ in the cytosol. Cytochrome C Oxidase (EC 1.7.2.1, 1.9.3.1), encoded by vim:GWK91_14365 or hhy:Halhy_4875 or cfon:HZU75_07490 or abs:AZOBR_p440047.
- H2O + ATP + Selenomethionine <-> Se-Adenosylselenomethionine + Phosphate + PPi + H+ in the cytosol. Atp:L-Selenomethione S-Adenosyltransferase (EC 2.5.1.6), encoded by nsf:FAH66_01025.
- [Protein]-L-serine + UDP-N-acetylglucosamine <-> [Protein]-3-O-(N-acetyl-D-glucosaminyl)-L-serine + UDP in the cytosol. UDP-N-acetyl-D-glucosamine:protein-O-beta-N-acetyl-D-glucosaminyl transferase (EC 2.4.1.255), encoded by amr:AM1_1237 or app:CAP2UW1_1847.
- Monocarboxylic acid amide + H2O <-> NH3 + Carboxylic acid in the cytosol. Monocarboxylic acid amide amidohydrolase (EC 3.5.1.4), encoded by lagg:B0E33_10030 or vei:Veis_0353.
- NADP + Acyl-[acyl-carrier protein] <-> trans-2,3-Dehydroacyl-[acyl-carrier protein] + NADPH + H+ in the cytosol. 1.3.1.10-RXN (EC 1.3.1.104, 1.3.1.39), encoded by nfv:FAH67_09190.
- O2 + L-Malate -> H2O2 + Oxaloacetate in the cytosol. Malate Oxidase (EC 1.1.3.3), encoded by nsf:FAH66_08470 or acti:UA75_05545.
- NADP + 6-O-phosphonato-alpha-D-glucopyranose <-> NADPH + H+ + 6-phospho-D-glucono-1-5-lactone in the cytosol. Glucose 6-Phosphate Dehydrogenase (G6P-A) (EC 1.1.1.49), encoded by ncz:NCTC10294_00841.
- Thioether + O-Succinyl-L-homoserine <-> Succinate + Homocysteine in the cytosol. O4 Succinyl L Homoserine Hydrogen Sulfide S 3 Amino 3 Carboxypropyl Transferase; O Succinyl L Homoserine Succinate Lyase Adding Hydrogen Sulfide, encoded by nfv:FAH67_05865.
- 3 Fumarate + ProtoporphyrinogenIX <-> 3 Succinate + Protoporphyrin in the cytosol. protoporphyrinogen oxidase (anaerobic) (EC 1.3.3.4), no gene assigned.
- O2 + ProtoporphyrinogenIX <-> Protoporphyrin in the cytosol. PROTOPORGENOXI-RXN, no gene assigned.
- Protoporphyrin <-> Heme in the cytosol. Ferrochelatase, mitochondrial, no gene assigned.
- ProtoporphyrinogenIX <-> 6 H+ + Protoporphyrin in the cytosol. protoporphyrinogen oxidase anaerobic, no gene assigned.
- 2 H2O + NAD + 3-Hydroxy-L-1-pyrroline-5-carboxylate -> NADH + ADP + (2S,4R)-2-amino-4-hydroxypentanedioate in the cytosol. L-1-Pyrroline-3-hydroxy-5-carboxylate:NAD+ oxidoreductase (EC 1.5.1.12), encoded by nfv:FAH67_06485.
- 2 H2O + NADP + 3-Hydroxy-L-1-pyrroline-5-carboxylate -> NADPH + ADP + (2S,4R)-2-amino-4-hydroxypentanedioate in the cytosol. L-1-Pyrroline-3-hydroxy-5-carboxylate:NADP+ oxidoreductase (EC 1.5.1.12), encoded by nfv:FAH67_06485.
- 2-Propyn-1-al + H2O + NAD <-> Propynoate + NADH + 2 H+ in the cytosol. 2-Propyn-1-al:NAD+ oxidoreductase (EC 1.2.1.3), encoded by nsf:FAH66_01885.
- Plastoquinol-9 + 2 Oxidized plastocyanin <-> Plastoquinone A + 2 Reduced plastocyanin + 2 H+ in the cytosol. Plastoquinol:oxidized-plastocyanin oxidoreductase (EC 1.10.9.1), encoded by pmg:P9301_04871.
- Plastoquinol-1 + 2 Oxidized plastocyanin <-> Plastoquinone-1 + 2 H+ + 2 Reduced plastocyanin in the cytosol. Plastoquinol:oxidized-plastocyanin oxidoreductase (EC 1.10.9.1), encoded by pmg:P9301_04871.
- 14 NADPH + 13 H+ + Acetoacetyl-ACP + 7 Malonyl-acyl-carrierprotein- <-> Octadecynoyl-ACP + 8 H2O + 14 NADP + 7 CO2 + 7 ACP in the cytosol. Fatty acid biosynthesis (n-C18:2), no gene assigned.
- Acyl-[acyl-carrier protein] + 1-Acyl-sn-glycerol 3-phosphate <-> 1,2-diacyl-sn-glycerol 3-phosphate + ACP in the cytosol. acyl-ACP:1-acyl-sn-glycerol-3-phosphate 2-O-acyltransferase (EC 2.3.1.51), encoded by nfv:FAH67_05120 or nsf:FAH66_10035 or nfv:FAH67_05445 or axl:AXY_05990.
- 0.14 Hexadecenoyl-ACP + 0.1 Tetradecenoyl-ACP + Glycerol-3-phosphate + 0.04 Myristoyl-ACP + Octadecenoyl-ACP + 0.72 Palmitoyl-ACP <-> 1,2-diacyl-sn-glycerol 3-phosphate + 2 ACP in the cytosol. Phosphatidic acid synthase (Ecoli), no gene assigned.
- H2O <-> 1,2-diacyl-sn-glycerol 3-phosphate in the cytosol. glycoprotein-phosphatidylinositol phosphatidohydrolase (EC 3.1.4.50), no gene assigned.
- Glycerol-3-phosphate + Acyl-[acyl-carrier protein] <-> 1-Acyl-sn-glycerol 3-phosphate + ACP in the cytosol. acyl-ACP:sn-glycerol-3-phosphate 1-O-acyltransferase (EC 2.3.1.15), encoded by nfv:FAH67_05340 or nsf:FAH66_10720.
- 2 NADPH + H+ + Myristoyl-ACP + Malonyl-acyl-carrierprotein- <-> Palmitoyl-ACP + H2O + 2 NADP + CO2 + ACP in the cytosol. fatty-acyl-ACP synthase (n-C16:0ACP), mitochondrial, no gene assigned.
- 15 NADPH + 15 H+ + 8 Malonyl-acyl-carrierprotein- + Acyl-[acyl-carrier protein] <-> Octadecenoyl-ACP + 8 H2O + 15 NADP + 8 CO2 + 8 ACP in the cytosol. rxn11310, no gene assigned.
- 1-tetradecanoyl-sn-glycerol 3-phosphate + H+ + Myristoyl-ACP <-> 1,2-ditetradecanoyl-sn-glycerol 3-phosphate + ACP in the cytosol. 1-tetradecanoyl-sn-glycerol 3-phosphate O-acyltransferase (n-C14:0) (EC 2.3.1.51), no gene assigned.
- 14 NADPH + 14 H+ + 7 Malonyl-acyl-carrierprotein- + Acyl-[acyl-carrier protein] <-> 7 H2O + 14 NADP + 7 CO2 + hexadecanoyl-acp + 7 ACP in the cytosol. rxn11306, no gene assigned.
- 18 H+ + 15 Butyryl-ACP + 4 Malonyl-acyl-carrierprotein- <-> 4 CO2 + 4 3-Oxohexanoyl-[acp] + 15 ACP in the cytosol. Butyryl [Acyl Carrier Protein] Malonyl [Acyl Carrier Protein] C Acyltransferase Decarboxylating, no gene assigned.
- H2O + Octadecynoyl-ACP <-> octadecadienoate (n-C18:2) + ACP in the cytosol. fatty-acyl-ACP hydrolase, no gene assigned.
- 3 NADPH + O2 + 2 H+ + Myristoyl-ACP + Malonyl-acyl-carrierprotein- <-> 3 H2O + 3 NADP + CO2 + ACP + Hexadecenoyl-ACP in the cytosol. fatty-acyl-ACP synthase (n-C16:1ACP), mitochondrial, no gene assigned.
- 3 NADPH + O2 + 2 H+ + Dodecanoyl-ACP + Malonyl-acyl-carrierprotein- <-> 3 H2O + 3 NADP + CO2 + ACP + Tetradecenoyl-ACP in the cytosol. fatty-acyl-ACP synthase (n-C14:1ACP), mitochondrial, no gene assigned.
- Glycerol-3-phosphate + Myristoyl-ACP <-> ACP + 1-tetradecanoyl-sn-glycerol 3-phosphate in the cytosol. glycerol-3-phosphate acyltransferase (C14:0) (EC 2.3.1.15), no gene assigned.
- H2O + 1-tetradecanoyl-sn-glycerol 3-phosphate <-> H+ + Glycerol-3-phosphate + Myristic acid in the cytosol. Lysophospholipase L1 (2-acylglycerophosphotidate, n-C14:0) (periplasm) (EC 3.1.1.5), no gene assigned.
- H2O + 1-octadecanoyl-sn-glycerol 3-phosphate <-> H+ + Glycerol-3-phosphate + ocdca in the cytosol. Lysophospholipase L1 (2-acylglycerophosphotidate, n-C18:0) (periplasm) (EC 3.1.1.5), no gene assigned.
- Glycerol-3-phosphate + CDP-1,2-dihexadecanoylglycerol <-> Phosphatidylglycerophosphate dihexadecanoyl + CMP in the cytosol. Phosphatidylglycerol synthase (n-C16:0) (EC 2.7.8.5), no gene assigned.
- 0.01 episterol ester, yeast-specific + H2O <-> 0.03 ocdca + 0.015 Myristic acid + 0.01 Episterol + 0.655 hexadecenoate + 0.01 hexacosanoate + 0.27 octadecenoate + H+ + 0.02 Palmitate in the cytosol. episterol ester hydrolase, yeast-specific, no gene assigned.
- H2O + 0.005 Lecithin <-> 0.02 Decanoate + 0.06 ddca + 0.09 octadecadienoate (n-C18:2) + 0.27 Palmitate + 0.5 Glycerophosphocholine + 0.05 ocdca + 0.1 Myristic acid + 0.17 hexadecenoate + 0.24 octadecenoate in the cytosol. phospholipase B (phosphatidylcholine), yeast-specific, no gene assigned.
- 1,2-dioctadecanoyl-sn-glycerol 3-phosphate + H2O <-> 2 H+ + ocdca + 1-octadecanoyl-sn-glycerol 3-phosphate in the cytosol. Phospholipase A2 (phosphatidate, n-C18:0) (periplasm) (EC 3.1.1.4), no gene assigned.
- 7 H2O + ATP + 7 NAD + 8 CoA + 6 FAD + hexadecenoate <-> 7 NADH + PPi + AMP + 8 Acetyl-CoA + 8 H+ + 6 FADH2 in the cytosol. Fatty acid oxidation (n-C16:1), no gene assigned.
- Carboxybiotin-carboxyl-carrier protein + Acetyl-CoA <-> Holo-[carboxylase] + Malonyl-CoA in the cytosol. Acetyl-Coa Carboxylase (Biotin-Dependent) (EC 6.4.1.2), encoded by nfv:FAH67_02015 or nsf:FAH66_04580.
- 15 NADPH + Acetyl-CoA + 22 H+ + 8 Malonyl-CoA <-> 7 H2O + 15 NADP + 9 CoA + 8 CO2 + octadecenoate in the cytosol. b-ketoacyl synthetase (n-C18:1), no gene assigned.
- 8 H2O + ATP + 8 NAD + 9 CoA + 7 FAD + octadecenoate <-> 8 NADH + PPi + AMP + 9 Acetyl-CoA + 9 H+ + 7 FADH2 in the cytosol. Fatty acid oxidation (octadecenoate), no gene assigned.
- L-2-Amino-4-(hydroxymethylphosphinyl)butanoate + Acetyl-CoA <-> N-Acetylphinothricin + CoA + H+ in the cytosol. acetyl-CoA:phosphinothricin N-acetyltransferase (EC 2.3.1.183), encoded by mmw:Mmwyl1_0488.
- ATP + H2CO3 + Holo-[carboxylase] <-> ADP + Phosphate + H+ + Carboxybiotin-carboxyl-carrier protein in the cytosol. biotin carboxylase (EC 6.3.4.14), encoded by nsf:FAH66_10240.
- 1,2-Diacyl-sn-glycerol ditetradecanoyl + ATP <-> ADP + 1,2-ditetradecanoyl-sn-glycerol 3-phosphate in the cytosol. diacylglycerol kinase (n-C14:0) (EC 2.7.1.107), no gene assigned.
- Cycloartenol <-> Zymosterol in the cytosol. rxn06477, no gene assigned.
- Zymosterol + 2 CO2 -> 6 NADPH + 6 O2 + 6 H+ in the cytosol. rxn03190 (EC 1.1.1.170, 1.1.1.270, 1.14.13.72), no gene assigned.
- dATP + 0.5 dCTP + TTP + 0.5 dGTP + 4 ATP + H2O -> DNA replication + 4 ADP + 4 Phosphate + PPi in the cytosol. DNA replication, no gene assigned.
- H2O + 2 O2 + Choline -> BET + 2 H2O2 + H+ in the cytosol. choline oxidase (EC 1.1.3.17), no gene assigned.
- NH3 + ribose-5-phosphate + Glyceraldehyde3-phosphate -> 4 H2O + Phosphate + Pyridoxal phosphate + H+ in the cytosol. Pyridoxal 5'-Phosphate Synthase (Glutamine Hydrolyzing) (EC 4.3.3.6), no gene assigned.
- <-> ATP + ADP in the cytosol. JM_Cre_737, no gene assigned.
- (3R,5R)-7-[(1S,2S,4aR,6R,8aS)-2,6-dimethyl-1,2,4a,5,6,7,8,8a-octahydronaphthalen-1-yl]-3,5-dihydroxyheptanoate + H+ <-> Dihydromonacolin L + H2O in the cytosol. rxn41288_c, no gene assigned.
- Dihydromonacolin L -> 11 NADPH + S-Adenosyl-L-methionine + Acetyl-CoA + 10 H+ + 8 Malonyl-CoA in the cytosol. acyl-CoA:malonyl-CoA C-acyltransferase (decarboxylating, oxoacyl- (EC 2.3.1.161), no gene assigned.
- H2O [extracellular] + ATP [cytosol] + 2 K+ [extracellular] + 3 Na+ [extracellular] <-> 3 Na+ [cytosol] + ADP [cytosol] + Phosphate [cytosol] + H+ [cytosol] + 2 K+ [cytosol]. Sodium Pump (EC 3.6.3.9, 7.2.2.l), no gene assigned.
- NAD + 3-Isopropylmalate -> NADH + CO2 + 4MOP in the cytosol. 3-isopropylmalate dehydrogenase (EC 1.1.1.85), no gene assigned.
- CDP-1,2-dihexadecanoylglycerol + L-Inositol <-> 1-Phosphatidyl-myo-inositol + CMP + H+ in the cytosol. CDP diacylglycerol inositon 3-phosphatidyltransferase, no gene assigned.
- H2O + 1-Phosphatidyl-myo-inositol <-> H+ + Inositol 1-phosphate + 1,2-Diacyl-sn-glycerol dihexadecanoyl in the cytosol. phospholipase C, no gene assigned.
- 1,2-Diacyl-sn-glycerol dihexadecanoyl + UDP-glucose <-> UDP + Monoglucosyl-1,2 dipalmitoylglycerol in the cytosol. palmitoyl-UDP-glucosyltransferase (monoglucosyl), no gene assigned.
- Monoglucosyl-1,2 dipalmitoylglycerol + UDP-glucose <-> Diglucosyl-1,2 dipalmitoylglycerol + UDP in the cytosol. palmitoyl-UDP-glucosyltransferase (diglucosyl), no gene assigned.
- episterol ester, yeast-specific <-> H2O + imidazole acetol-phosphate in the cytosol. Imidazoleglycerol-phosphate dehydratase, no gene assigned.
- GSH + 2-(S-Glutathionyl)acetyl chloride <-> 2-(S-Glutathionyl)acetyl glutathione in the cytosol. 2-(S-Glutathionyl)acetyl chloride:glutathione R-transferase (EC 2.5.1.18), no gene assigned.
- UDP-glucose + 1,2-Diacyl-sn-glycerol ditetradecanoyl <-> UDP + Monoglucosyl-1,2 dimyristoylglycerol in the cytosol. myristoyl-UDP-glucosyltransferase (monoglucosyl), no gene assigned.
- Monoglucosyl-1,2 dimyristoylglycerol + UDP-glucose <-> Diglucosyl-1,2 dimyristoylglycerol + UDP in the cytosol. myristoyl-UDP-glucosyltransferase (diglucosyl), no gene assigned.
- L-Tryptophan + 4-methylthio 2-oxobutyrate -> L-Methionine + p-hydroxyphenylpyruvate in the cytosol. Aminotransferase, no gene assigned.
- cardiolipin tetraoctadecanoyl + H2O <-> Phosphatidylglycerol dioctadecanoyl + 1,2-dioctadecanoyl-sn-glycerol 3-phosphate in the cytosol. cardiolipin hydrolase (periplasm, n-C18:0), no gene assigned.
- 2 Phosphatidylglycerol dioctadecanoyl <-> Glycerol + cardiolipin tetraoctadecanoyl in the cytosol. cardiolipin synthase (periplasmic, n-C18:0), no gene assigned.

Genes: nsf:FAH66_04510, pbs:Plabr_2705, ssdc:SSDC_01555, cnr:EB819_04770, nsi:A6J88_03560, tle:Tlet_1410, proc:Ptc2401_00167, nsf:FAH66_08375, esj:SJ05684_b55300, dat:HRM2_16600, nfv:FAH67_10615, nfl:COO91_09406, nfv:FAH67_04515, csc:Csac_1208, afl:Aflv_1936, pep:AQ505_20000, ctm:Cabther_A2208, ccro:CMC5_062170, mro:MROS_1678, rel:REMIM1_CH00029, nsf:FAH66_08380, nsf:FAH66_02030, rxy:Rxyl_1354, fph:Fphi_1863, pvi:Cvib_1233, sno:Snov_3279, lug:FPZ22_04235, pmob:HG718_01310, taz:TREAZ_1731, rpt:Rpal_0824, brk:CWS35_01960, nms:NMBM01240355_0222, now:GBF35_11770, nfv:FAH67_02015, nsf:FAH66_04580, vac:E4Z98_09110, roc:HF520_02550, stc:str2006, nfv:FAH67_02160, ssp:SSP2357, spot:G6548_06475, non:NOS3756_29020, mmw:Mmwyl1_0488, dex:HWD60_11570, hyf:DTO96_101282, nsf:FAH66_01625, paur:FGL86_09200, saca:FFV09_07745, dsf:UWK_00711, salc:C2138_12645, crz:D1345_03505, nsf:FAH66_08890, mec:Q7C_28, nsf:FAH66_01400, nsf:FAH66_10285, hor:Hore_06940, nel:NELON_06725, nfv:FAH67_05120, nsf:FAH66_10035, nfv:FAH67_05445, axl:AXY_05990, xba:C7S18_18470, llu:AKJ09_01258, nfv:FAH67_04185, bbgw:UT28_C0001G0596, vba:IMCC26134_01420, bmyc:DJ92_1849, sse:Ssed_3767, nsi:A6J88_11925, rpc:RPC_0660, nmj:NM96_01250, pbor:BSF38_00473, sgd:ELQ87_07400, nmp:NMBB_0070, mtu:Rv0806c, pfla:Pflav_073950, nfv:FAH67_00935, nsf:FAH66_01720, nfv:FAH67_08435, nfv:FAH67_05340, nsf:FAH66_10720, dal:Dalk_2742, nsf:FAH66_10590, lga:LGAS_1750, nsf:FAH66_10430, vbo:CKY39_14645, vap:Vapar_4267, nfv:FAH67_09485, nsf:FAH66_06115, nsf:FAH66_04675, step:IC006_1623, hav:AT03_05660, nfv:FAH67_00560, nfv:FAH67_01960, psf:PSE_3210, nfn:NFRAN_1376, nga:Ngar_c06000, thg:TCELL_1277, ton:TON_1592, emi:Emin_1130, ceg:D0C16_18770, fbl:Fbal_0446, nbg:DV706_10400, nfv:FAH67_07015, nfv:FAH67_00530, nla:NLA_7060, rub:GBA63_11955, nsf:FAH66_09915, ppsy:AOC04_12150, nfv:FAH67_09165, pdx:Psed_3144, ppz:H045_08195, nsi:A6J88_09435, nmq:NMBM04240196_1205, nma:NMA1556, nsf:FAH66_05530, std:SPPN_10495, aaz:ADJ80_03650, vim:GWK91_14365, hhy:Halhy_4875, cfon:HZU75_07490, abs:AZOBR_p440047, nsf:FAH66_01025, amr:AM1_1237, app:CAP2UW1_1847, chro:CXB49_12640, nsf:FAH66_10240, lagg:B0E33_10030, vei:Veis_0353, vdi:Vdis_2275, rum:CK1_05510, nfv:FAH67_05555, nfv:FAH67_09190, nsf:FAH66_08470, acti:UA75_05545, ncz:NCTC10294_00841, stq:Spith_2022, nfv:FAH67_05865, nfv:FAH67_06485, nsf:FAH66_01885, fnu:FN1424, pmg:P9301_04871, nfv:FAH67_02130